Transport [ce, erm] in Saccharomyces cerevisiae S288C
Subsystem of Model Exported from COBRA Toolbox (hongzhonglu/yeast_GEM_multi_omics_analysis), a genome-scale metabolic model of Saccharomyces cerevisiae S288C. It holds 52 reactions and 1 gene.

reaction | equation | compartment | EC | gene rule | PMID
1-phosphatidyl-1D-myo-inositol (1-16:0, 2-16:1) transport, ER membrane-cell envelope | 1-phosphatidyl-1D-myo-inositol (1-16:0, 2-16:1) (s_3118) <-> 1-phosphatidyl-1D-myo-inositol (1-16:0, 2-16:1) (s_3323) | cytoplasm | - | - | -
1-phosphatidyl-1D-myo-inositol (1-16:1, 2-16:1) transport, ER membrane-cell envelope | 1-phosphatidyl-1D-myo-inositol (1-16:1, 2-16:1) (s_3119) <-> 1-phosphatidyl-1D-myo-inositol (1-16:1, 2-16:1) (s_3326) | cytoplasm | - | - | -
1-phosphatidyl-1D-myo-inositol (1-18:0, 2-16:1) transport, ER membrane-cell envelope | 1-phosphatidyl-1D-myo-inositol (1-18:0, 2-16:1) (s_3120) <-> 1-phosphatidyl-1D-myo-inositol (1-18:0, 2-16:1) (s_3328) | cytoplasm | - | - | -
1-phosphatidyl-1D-myo-inositol (1-18:1, 2-16:1) transport, ER membrane-cell envelope | 1-phosphatidyl-1D-myo-inositol (1-18:1, 2-16:1) (s_3121) <-> 1-phosphatidyl-1D-myo-inositol (1-18:1, 2-16:1) (s_3330) | cytoplasm | - | - | -
1-phosphatidyl-1D-myo-inositol (1-16:0, 2-18:1) transport, ER membrane-cell envelope | 1-phosphatidyl-1D-myo-inositol (1-16:0, 2-18:1) (s_3122) <-> 1-phosphatidyl-1D-myo-inositol (1-16:0, 2-18:1) (s_3332) | cytoplasm | - | - | -
1-phosphatidyl-1D-myo-inositol (1-16:1, 2-18:1) transport, ER membrane-cell envelope | 1-phosphatidyl-1D-myo-inositol (1-16:1, 2-18:1) (s_3123) <-> 1-phosphatidyl-1D-myo-inositol (1-16:1, 2-18:1) (s_3334) | cytoplasm | - | - | -
1-phosphatidyl-1D-myo-inositol (1-18:0, 2-18:1) transport, ER membrane-cell envelope | 1-phosphatidyl-1D-myo-inositol (1-18:0, 2-18:1) (s_3124) <-> 1-phosphatidyl-1D-myo-inositol (1-18:0, 2-18:1) (s_3336) | cytoplasm | - | - | -
1-phosphatidyl-1D-myo-inositol (1-18:1, 2-18:1) transport, ER membrane-cell envelope | 1-phosphatidyl-1D-myo-inositol (1-18:1, 2-18:1) (s_3125) <-> 1-phosphatidyl-1D-myo-inositol (1-18:1, 2-18:1) (s_3338) | cytoplasm | - | - | -
phosphatidylcholine (1-16:0, 2-16:1) transport, ER membrane-cell envelope | phosphatidylcholine (1-16:0, 2-16:1) (s_3207) <-> phosphatidylcholine (1-16:0, 2-16:1) (s_3448) | cytoplasm | - | - | -
phosphatidylcholine (1-16:1, 2-16:1) transport, ER membrane-cell envelope | phosphatidylcholine (1-16:1, 2-16:1) (s_3208) <-> phosphatidylcholine (1-16:1, 2-16:1) (s_3452) | cytoplasm | - | - | -
phosphatidylcholine (1-18:0, 2-16:1) transport, ER membrane-cell envelope | phosphatidylcholine (1-18:0, 2-16:1) (s_3209) <-> phosphatidylcholine (1-18:0, 2-16:1) (s_3454) | cytoplasm | - | - | -
phosphatidylcholine (1-18:1, 2-16:1) transport, ER membrane-cell envelope | phosphatidylcholine (1-18:1, 2-16:1) (s_3210) <-> phosphatidylcholine (1-18:1, 2-16:1) (s_3456) | cytoplasm | - | - | -
phosphatidylcholine (1-16:0, 2-18:1) transport, ER membrane-cell envelope | phosphatidylcholine (1-16:0, 2-18:1) (s_3211) <-> phosphatidylcholine (1-16:0, 2-18:1) (s_3458) | cytoplasm | - | - | -
phosphatidylcholine (1-16:1, 2-18:1) transport, ER membrane-cell envelope | phosphatidylcholine (1-16:1, 2-18:1) (s_3212) <-> phosphatidylcholine (1-16:1, 2-18:1) (s_3460) | cytoplasm | - | - | -
phosphatidylcholine (1-18:0, 2-18:1) transport, ER membrane-cell envelope | phosphatidylcholine (1-18:0, 2-18:1) (s_3213) <-> phosphatidylcholine (1-18:0, 2-18:1) (s_3461) | cytoplasm | - | - | -
phosphatidylcholine (1-18:1, 2-18:1) transport, ER membrane-cell envelope | phosphatidylcholine (1-18:1, 2-18:1) (s_3214) <-> phosphatidylcholine (1-18:1, 2-18:1) (s_3462) | cytoplasm | - | - | -
phosphatidyl-L-serine (1-16:0, 2-16:1) transport, ER membrane-cell envelope | phosphatidyl-L-serine (1-16:0, 2-16:1) (s_3109) <-> phosphatidyl-L-serine (1-16:0, 2-16:1) (s_3478) | cytoplasm | - | NEO1 [YIL048W] | -
phosphatidyl-L-serine (1-16:1, 2-16:1) transport, ER membrane-cell envelope | phosphatidyl-L-serine (1-16:1, 2-16:1) (s_3110) <-> phosphatidyl-L-serine (1-16:1, 2-16:1) (s_3480) | cytoplasm | - | NEO1 [YIL048W] | -
phosphatidyl-L-serine (1-18:0, 2-16:1) transport, ER membrane-cell envelope | phosphatidyl-L-serine (1-18:0, 2-16:1) (s_3111) <-> phosphatidyl-L-serine (1-18:0, 2-16:1) (s_3482) | cytoplasm | - | NEO1 [YIL048W] | -
phosphatidyl-L-serine (1-18:1, 2-16:1) transport, ER membrane-cell envelope | phosphatidyl-L-serine (1-18:1, 2-16:1) (s_3112) <-> phosphatidyl-L-serine (1-18:1, 2-16:1) (s_3484) | cytoplasm | - | NEO1 [YIL048W] | -
phosphatidyl-L-serine (1-16:0, 2-18:1) transport, ER membrane-cell envelope | phosphatidyl-L-serine (1-16:0, 2-18:1) (s_3113) <-> phosphatidyl-L-serine (1-16:0, 2-18:1) (s_3486) | cytoplasm | - | NEO1 [YIL048W] | -
phosphatidyl-L-serine (1-16:1, 2-18:1) transport, ER membrane-cell envelope | phosphatidyl-L-serine (1-16:1, 2-18:1) (s_3114) <-> phosphatidyl-L-serine (1-16:1, 2-18:1) (s_3487) | cytoplasm | - | NEO1 [YIL048W] | -
phosphatidyl-L-serine (1-18:0, 2-18:1) transport, ER membrane-cell envelope | phosphatidyl-L-serine (1-18:0, 2-18:1) (s_3115) <-> phosphatidyl-L-serine (1-18:0, 2-18:1) (s_3488) | cytoplasm | - | NEO1 [YIL048W] | -
phosphatidyl-L-serine (1-18:1, 2-18:1) transport, ER membrane-cell envelope | phosphatidyl-L-serine (1-18:1, 2-18:1) (s_3116) <-> phosphatidyl-L-serine (1-18:1, 2-18:1) (s_3489) | cytoplasm | - | NEO1 [YIL048W] | -
lignoceric acid transport, cell envelope-ER membrane | lignoceric acid (s_2864) <-> lignoceric acid (s_2869) | cytoplasm | - | - | -
cerotic acid transport, cell envelope-ER membrane | cerotic acid (s_2866) <-> cerotic acid (s_2870) | cytoplasm | - | - | -
phosphatidate (1-16:0, 2-16:1) transport, cell envelope-ER membrane | phosphatidate (1-16:0, 2-16:1) (s_3527) <-> phosphatidate (1-16:0, 2-16:1) (s_2954) | cytoplasm | - | - | -
phosphatidate (1-16:1, 2-16:1) transport, cell envelope-ER membrane | phosphatidate (1-16:1, 2-16:1) (s_3528) <-> phosphatidate (1-16:1, 2-16:1) (s_2956) | cytoplasm | - | - | -
phosphatidate (1-18:0, 2-16:1) transport, cell envelope-ER membrane | phosphatidate (1-18:0, 2-16:1) (s_3529) <-> phosphatidate (1-18:0, 2-16:1) (s_2958) | cytoplasm | - | - | -
phosphatidate (1-18:1, 2-16:1) transport, cell envelope-ER membrane | phosphatidate (1-18:1, 2-16:1) (s_3530) <-> phosphatidate (1-18:1, 2-16:1) (s_2960) | cytoplasm | - | - | -
phosphatidate (1-16:0, 2-18:1) transport, cell envelope-ER membrane | phosphatidate (1-16:0, 2-18:1) (s_3531) <-> phosphatidate (1-16:0, 2-18:1) (s_2955) | cytoplasm | - | - | -
phosphatidate (1-16:1, 2-18:1) transport, cell envelope-ER membrane | phosphatidate (1-16:1, 2-18:1) (s_3532) <-> phosphatidate (1-16:1, 2-18:1) (s_2957) | cytoplasm | - | - | -
phosphatidate (1-18:0, 2-18:1) transport, cell envelope-ER membrane | phosphatidate (1-18:0, 2-18:1) (s_3533) <-> phosphatidate (1-18:0, 2-18:1) (s_2959) | cytoplasm | - | - | -
phosphatidate (1-18:1, 2-18:1) transport, cell envelope-ER membrane | phosphatidate (1-18:1, 2-18:1) (s_3534) <-> phosphatidate (1-18:1, 2-18:1) (s_2961) | cytoplasm | - | - | -
1-phosphatidyl-1D-myo-inositol 4-phosphate (1-16:0, 2-16:1) transport, cell envelope-ER membrane | 1-phosphatidyl-1D-myo-inositol 4-phosphate (1-16:0, 2-16:1) (s_3325) <-> 1-phosphatidyl-1D-myo-inositol 4-phosphate (1-16:0, 2-16:1) (s_3584) | cytoplasm | - | - | -
1-phosphatidyl-1D-myo-inositol 4-phosphate (1-16:1, 2-16:1) transport, cell envelope-ER membrane | 1-phosphatidyl-1D-myo-inositol 4-phosphate (1-16:1, 2-16:1) (s_3327) <-> 1-phosphatidyl-1D-myo-inositol 4-phosphate (1-16:1, 2-16:1) (s_3585) | cytoplasm | - | - | -
1-phosphatidyl-1D-myo-inositol 4-phosphate (1-18:0, 2-16:1) transport, cell envelope-ER membrane | 1-phosphatidyl-1D-myo-inositol 4-phosphate (1-18:0, 2-16:1) (s_3329) <-> 1-phosphatidyl-1D-myo-inositol 4-phosphate (1-18:0, 2-16:1) (s_3586) | cytoplasm | - | - | -
1-phosphatidyl-1D-myo-inositol 4-phosphate (1-18:1, 2-16:1) transport, cell envelope-ER membrane | 1-phosphatidyl-1D-myo-inositol 4-phosphate (1-18:1, 2-16:1) (s_3331) <-> 1-phosphatidyl-1D-myo-inositol 4-phosphate (1-18:1, 2-16:1) (s_3587) | cytoplasm | - | - | -
1-phosphatidyl-1D-myo-inositol 4-phosphate (1-16:0, 2-18:1) transport, cell envelope-ER membrane | 1-phosphatidyl-1D-myo-inositol 4-phosphate (1-16:0, 2-18:1) (s_3333) <-> 1-phosphatidyl-1D-myo-inositol 4-phosphate (1-16:0, 2-18:1) (s_3588) | cytoplasm | - | - | -
1-phosphatidyl-1D-myo-inositol 4-phosphate (1-16:1, 2-18:1) transport, cell envelope-ER membrane | 1-phosphatidyl-1D-myo-inositol 4-phosphate (1-16:1, 2-18:1) (s_3335) <-> 1-phosphatidyl-1D-myo-inositol 4-phosphate (1-16:1, 2-18:1) (s_3589) | cytoplasm | - | - | -
1-phosphatidyl-1D-myo-inositol 4-phosphate (1-18:0, 2-18:1) transport, cell envelope-ER membrane | 1-phosphatidyl-1D-myo-inositol 4-phosphate (1-18:0, 2-18:1) (s_3337) <-> 1-phosphatidyl-1D-myo-inositol 4-phosphate (1-18:0, 2-18:1) (s_3590) | cytoplasm | - | - | -
1-phosphatidyl-1D-myo-inositol 4-phosphate (1-18:1, 2-18:1) transport, cell envelope-ER membrane | 1-phosphatidyl-1D-myo-inositol 4-phosphate (1-18:1, 2-18:1) (s_3339) <-> 1-phosphatidyl-1D-myo-inositol 4-phosphate (1-18:1, 2-18:1) (s_3591) | cytoplasm | - | - | -
1-phosphatidyl-1D-myo-inositol 4,5-bisphosphate (1-16:0, 2-16:1) transport, cell envelope-ER membrane | 1-phosphatidyl-1D-myo-inositol 4,5-bisphosphate (1-16:0, 2-16:1) (s_3408) <-> 1-phosphatidyl-1D-myo-inositol 4,5-bisphosphate (1-16:0, 2-16:1) (s_3608) | cytoplasm | - | - | -
1-phosphatidyl-1D-myo-inositol 4,5-bisphosphate (1-16:1, 2-16:1) transport, cell envelope-ER membrane | 1-phosphatidyl-1D-myo-inositol 4,5-bisphosphate (1-16:1, 2-16:1) (s_3409) <-> 1-phosphatidyl-1D-myo-inositol 4,5-bisphosphate (1-16:1, 2-16:1) (s_3609) | cytoplasm | - | - | -
1-phosphatidyl-1D-myo-inositol 4,5-bisphosphate (1-18:0, 2-16:1) transport, cell envelope-ER membrane | 1-phosphatidyl-1D-myo-inositol 4,5-bisphosphate (1-18:0, 2-16:1) (s_3410) <-> 1-phosphatidyl-1D-myo-inositol 4,5-bisphosphate (1-18:0, 2-16:1) (s_3610) | cytoplasm | - | - | -
1-phosphatidyl-1D-myo-inositol 4,5-bisphosphate (1-18:1, 2-16:1) transport, cell envelope-ER membrane | 1-phosphatidyl-1D-myo-inositol 4,5-bisphosphate (1-18:1, 2-16:1) (s_3411) <-> 1-phosphatidyl-1D-myo-inositol 4,5-bisphosphate (1-18:1, 2-16:1) (s_3611) | cytoplasm | - | - | -
1-phosphatidyl-1D-myo-inositol 4,5-bisphosphate (1-16:0, 2-18:1) transport, cell envelope-ER membrane | 1-phosphatidyl-1D-myo-inositol 4,5-bisphosphate (1-16:0, 2-18:1) (s_3412) <-> 1-phosphatidyl-1D-myo-inositol 4,5-bisphosphate (1-16:0, 2-18:1) (s_3612) | cytoplasm | - | - | -
1-phosphatidyl-1D-myo-inositol 4,5-bisphosphate (1-16:1, 2-18:1) transport, cell envelope-ER membrane | 1-phosphatidyl-1D-myo-inositol 4,5-bisphosphate (1-16:1, 2-18:1) (s_3413) <-> 1-phosphatidyl-1D-myo-inositol 4,5-bisphosphate (1-16:1, 2-18:1) (s_3613) | cytoplasm | - | - | -
1-phosphatidyl-1D-myo-inositol 4,5-bisphosphate (1-18:0, 2-18:1) transport, cell envelope-ER membrane | 1-phosphatidyl-1D-myo-inositol 4,5-bisphosphate (1-18:0, 2-18:1) (s_3414) <-> 1-phosphatidyl-1D-myo-inositol 4,5-bisphosphate (1-18:0, 2-18:1) (s_3614) | cytoplasm | - | - | -
1-phosphatidyl-1D-myo-inositol 4,5-bisphosphate (1-18:1, 2-18:1) transport, cell envelope-ER membrane | 1-phosphatidyl-1D-myo-inositol 4,5-bisphosphate (1-18:1, 2-18:1) (s_3415) <-> 1-phosphatidyl-1D-myo-inositol 4,5-bisphosphate (1-18:1, 2-18:1) (s_3615) | cytoplasm | - | - | -
zymosteryl palmitoleate transport, ER membrane-cell envelope | zymosteryl palmitoleate (s_3446) <-> zymosteryl palmitoleate (s_3669) | cytoplasm | - | - | -
zymosteryl oleate transport, ER membrane-cell envelope | zymosteryl oleate (s_3445) <-> zymosteryl oleate (s_3670) | cytoplasm | - | - | -